One subsystem of output_orthofinder_from_HS (PaulineGHG/aucomana), a genome-scale metabolic model of an organism or community that the file does not name: 3 reactions and 8 genes.

1. 2-aceto-2-hydroxy-butyrate synthase
   H+ + pyruvate + 2-oxobutanoate → (S)-2-aceto-2-hydroxybutanoate + CO2  (cytosol)
   Genes: (c4596) or (c0096) or (c4595) or (c0095) or (c4690) or (c4691)

2. branched-chain-amino-acid transaminase
   L-isoleucine + 2-oxoglutarate ⇌ L-glutamate + (3S)-3-methyl-2-oxopentanoate  (cytosol)
   Genes: c4692

3. 2,3-Dihydroxy-3-methylvalerate dehydratase
   (R)-2,3-dihydroxy-3-methylpentanoate → H2O + (3S)-3-methyl-2-oxopentanoate  (cytosol)
   Genes: c4693

Genes: c4596, c0096, c4595, c0095, c4690, c4691, c4692, c4693

Subsystem: L-isoleucine biosynthesis II